Cysteine and methionine metabolism in Chlamydia trachomatis serovar A (strain A2497)
Subsystem of Path2Models BMID000000142015, a genome-scale metabolic model of Chlamydia trachomatis serovar A (strain A2497). It holds 5 reactions and 6 genes.
The model assigns no subsystems; reactions are grouped by the KEGG pathway of their KEGG reaction, so a group may be only a fragment of its pathway. Arrows are two-way because the pipeline did not curate directions.

1. ATP:L-aspartate 4-phosphotransferase, EC 2.7.2.4
   ATP + L-aspartate(1-) <=> 4-phosphonato-L-aspartic acid(2-) + ADP  (intracellular)
   Genes: CTR_3601 or MetaCyc_GJU4_383_MONOMER or MetaCyc_GJU4_713_MONOMER
   KEGG R00480

2. L-Aspartate-4-semialdehyde:NADP+ oxidoreductase (phosphorylating), EC 1.2.1.11
   H(+) + 4-phosphonato-L-aspartic acid(2-) + NADPH <=> L-aspartate 4-semialdehyde + NADP(+) + phosphate  (intracellular)
   Genes: CTR_3611 or MetaCyc_GJU4_384_MONOMER
   KEGG R02291

3. L-homoserine:NADP+ oxidoreductase, EC 1.1.1.3
   H(+) + L-aspartate 4-semialdehyde + NADPH <=> L-homoserine zwitterion + NADP(+)  (intracellular)
   Genes: MetaCyc_GJU4_383_MONOMER
   KEGG R01775

4. 5-Methyltetrahydrofolate:L-homocysteine S-methyltransferase, EC 2.1.1.13, 2.1.1.14
   L-methionine zwitterion + (6S)-5,6,7,8-tetrahydrofolate <=> homocysteine zwitterion + 5-methyltetrahydrofolate(2-)  (intracellular)
   KEGG R00946

5. L-cysteate:2-oxoglutarate aminotransferase, EC 2.6.1.1
   2-oxoglutarate + L-cysteate(1-) <=> 3-sulfonatopyruvate(2-) + L-glutamate  (intracellular)
   Genes: MetaCyc_GJU4_672_MONOMER
   KEGG R02433

Genes: CTR_3601, MetaCyc_GJU4_383_MONOMER, MetaCyc_GJU4_713_MONOMER, CTR_3611, MetaCyc_GJU4_384_MONOMER, MetaCyc_GJU4_672_MONOMER